Path2Models BMID000000141303: Reactions with no subsystem
Organism: Mycobacterium intracellulare MOTT-02
20 reactions and 52 genes.

1. succinate:acceptor oxidoreductase (MNXR56677_i), EC 1.3.99.1
   AH2 + fumarate(2-) <-> succinate(2-) + an oxidized electron acceptor  (intracellular)
   Genes: OCO_41630 or OCO_41640 or OCO_41650 or OCO_41660 or OCO_48170 or OCO_48180

2. O3-acetyl-L-serine:thiosulfate 2-amino-2-carboxyethyltransferase (reducing, L-cysteine-forming) (MNXR15807_i), EC 2.5.1.47, 2.5.1.49, 4.2.99.8
   H(+) + thioredoxin + trioxidosulfanidosulfate(1-) + O-acetyl-L-serine zwitterion <-> thioredoxin disulfide + acetate + L-cysteine zwitterion + HSO(3)(-)  (intracellular)
   Genes: OCO_03890 or OCO_20340 or OCO_41810

3. citrate oxaloacetate-lyase (forming acetate from the pro-S carboxymethyl group of citrate) (MNXR1171_i), EC 4.1.3.6
   citrate <-> acetate + oxaloacetate  (intracellular)
   Genes: OCO_02960 or OCO_17430 or OCO_25540 or OCO_38090 or OCO_02980 or OCO_08860 or OCO_08910

4. methanol:hydrogen-peroxide oxidoreductase (MNXR4427_i), EC 1.11.1.21, 1.11.1.6, 1.11.1.7
   2 H2O + formaldehyde <-> methanol + hydrogen peroxide  (intracellular)
   Genes: OCO_33630 or OCO_39140 or OCO_25800

5. Cystathionine L-homocysteine-lyase (deaminating) (MNXR14767_i), EC 4.4.1.8
   H2O + cystathionine <-> homocysteine zwitterion + NH4(+) + pyruvate  (intracellular)
   Genes: OCO_20950

6. 2-Acetolactate pyruvate-lyase (carboxylating) (MNXR56370_i), EC 2.2.1.6
   pyruvate + 2-Hydroxyethyl-ThPP <-> H(+) + 2-acetyllactate + Thiamine diphosphate  (intracellular)
   Genes: OCO_05560 or OCO_27270 or OCO_36260 or OCO_36700 or OCO_36710 or OCO_43140 or OCO_48480

7. pyruvate:NAD+ 2-oxidoreductase (CoA-acetylating) (MNXR4132_i), EC 1.2.1.-, 1.2.1.51, 1.2.4.1, 1.8.1.4, 2.3.1.12
   CoA + pyruvate + NAD(+) <-> NADH(2-) + CO(2) + acetyl-CoA(4-)  (intracellular)
   Genes: OCO_06350 or OCO_07260 or OCO_17440 or OCO_17450 or OCO_17460 or OCO_21830 or OCO_27790 or OCO_27800 or OCO_41450 or OCO_45820

8. Acetyl-CoA:carbon-dioxide ligase (ADP-forming) (MNXR48676_i), EC 6.4.1.2
   acetyl-CoA(4-) + Carboxybiotin-carboxyl-carrier protein <-> malonyl-CoA(5-) + Holo-[carboxylase]  (intracellular)
   Genes: OCO_08960 or OCO_17400 or OCO_41220

9. biotin-carboxyl-carrier-protein:carbon-dioxide ligase (ADP-forming) (MNXR48675_i), EC 6.3.4.14
   ATP + bicarbonate + Holo-[carboxylase] <-> Carboxybiotin-carboxyl-carrier protein + ADP + phosphate  (intracellular)
   Genes: OCO_17400 or OCO_41220 or OCO_08960

10. 2-Oxoglutarate dehydrogenase complex (MNXR595_i), EC 1.2.1.52, 1.2.4.2, 1.8.1.4, 2.3.1.61
   CoA + 2-oxoglutarate + NAD(+) <-> NADH(2-) + CO(2) + succinyl-CoA(5-)  (intracellular)
   Genes: OCO_06350 or OCO_17820 or OCO_17830 or OCO_22230 or OCO_41450 or OCO_45820

11. 2-oxoglutarate:[dihydrolipoyllysine-residue succinyltransferase]-lipoyllysine 2-oxidoreductase (decarboxylating, acceptor-succinylating) (MNXR48458_i), EC 1.2.4.2
   2 H(+) + 2-oxoglutarate + Enzyme N6-(lipoyl)lysine <-> CO(2) + [Dihydrolipoyllysine-residue succinyltransferase] S-succinyldihydrolipoyllysine  (intracellular)
   Genes: OCO_06350 or OCO_17820 or OCO_17830 or OCO_22230 or OCO_41450 or OCO_45820

12. R09094 (MNXR55423_i)
   H(+) + formate <-> CO(2) + H2  (intracellular)
   Genes: OCO_48400

13. RXN-13158.c (MNXR5662_i), EC 1.1.1.85
   NAD(+) + (2R,3S)-3-isopropylmalate(2-) <-> NADH(2-) + CO(2) + 4-methyl-2-oxopentanoate  (intracellular)
   Genes: OCO_36650

14. L-Histidinol:NAD+ oxidoreductase (MNXR2968_i), EC 1.1.1.23
   3 H(+) + 2 NADH(2-) + L-histidine zwitterion <-> L-histidinol(1+) + H2O + 2 NAD(+)  (intracellular)
   Genes: OCO_30290

15. citrate hydroxymutase (MNXR30608_i), EC 4.2.1.3
   isocitrate(3-) <-> citrate  (intracellular)
   Genes: OCO_19580 or OCO_31550

16. L-Lysine:2-oxoglutarate 6-aminotransferase (MNXR33709_i), EC 2.6.1.36
   2-oxoglutarate + L-lysinium(1+) <-> allysine zwitterion + L-glutamate  (intracellular)
   Genes: OCO_41280

17. 3-isopropylmalate dehydratase (MNXR6217_i), EC 4.2.1.33
   (2S)-2-isopropylmalate(2-) <-> (2R,3S)-3-isopropylmalate(2-)  (intracellular)
   Genes: OCO_36580 or OCO_36570

18. BIOMASS_REACTION
   glycine + L-tyrosine zwitterion + L-aspartate(1-) + L-lysinium(1+) + L-threonine zwitterion + L-isoleucine zwitterion + L-leucine zwitterion + L-valine zwitterion + L-argininium(1+) + L-asparagine zwitterion + glutamate(1-) + L-glutamine zwitterion + L-proline + L-histidine zwitterion + L-alanine zwitterion + L-serine + L-cysteine zwitterion + L-methionine zwitterion + L-phenylalanine + L-tryptophan zwitterion + AMP + GMP(3-) + CMP + UMP(2-) + dAMP + dGMP(2-) + dCMP(2-) + dTMP + glycogen + ATP -> ADP + phosphate + biomass  (biomass)

19. R07465 (MNXR17319_i)
   2-iminoacetate + C15815 + L-tyrosine zwitterion <-> 4-methyl-5-(2-phosphonatooxyethyl)thiazole(2-)  (intracellular)
   Genes: OCO_46580

20. R07464 (MNXR17318_i)
   4-methyl-5-(2-phosphonatooxyethyl)thiazole(2-) <-> C15815 + 1-deoxy-D-xylulose 5-phosphate(2-) + L-tyrosine zwitterion  (intracellular)
   Genes: OCO_46580

Genes: OCO_41630, OCO_41640, OCO_41650, OCO_41660, OCO_48170, OCO_48180, OCO_02960, OCO_17430, OCO_25540, OCO_38090, OCO_02980, OCO_08860, OCO_08910, OCO_17400, OCO_41220, OCO_08960, OCO_03890, OCO_20340, OCO_41810, OCO_05560, OCO_27270, OCO_36260, OCO_36700, OCO_36710, OCO_43140, OCO_48480, OCO_33630, OCO_39140, OCO_25800, OCO_46580, OCO_20950, OCO_19580, OCO_31550, OCO_41280, OCO_06350, OCO_07260, OCO_17440, OCO_17450, OCO_17460, OCO_21830, OCO_27790, OCO_27800, OCO_41450, OCO_45820, OCO_17820, OCO_17830, OCO_22230, OCO_48400, OCO_36650, OCO_36580, OCO_36570, OCO_30290